Liners_draftGEM_v4 (V-Varga/Vaginomics__GEMs_MCMM): Fructose and mannose metabolism
Organism: an organism or community that the file does not name
13 reactions and 28 genes.

reaction | equation | compartment | EC | gene rule | PMID
R00875: D Glucitol NAD 2 oxidoreductase | NAD + D_Sorbitol <=> NADH + H + D_Fructose | system | 1.1.1.14, 1.1.1.15 | GYK47_05740 | -
R03232: protein N pi phosphohistidine D fructose 1 phosphotransferase | D_Fructose + Protein N pi phospho L histidine <=> Protein_histidine + D Fructose 1 phosphate | system | 2.7.1.202 | Liners_WP_006729708.1 or Liners_WP_006733429.1 | -
R02630: protein N pi phosphohistidine D mannose 6 phosphotransferase | D_Mannose + Protein N pi phospho L histidine <=> D Mannose 6 phosphate + Protein_histidine | system | 2.7.1.191 | GYK47_01570 or GYK47_01580 or GYK47_01585 or GYK47_05130 or GYK47_05135 or GYK47_05140 or GYK47_05800 or Liners_WP_006729707.1 or Liners_WP_006729708.1 or Liners_WP_006729873.1 or Liners_WP_006730120.1 or Liners_WP_006730280.1 or Liners_WP_006733966.1 or Liners_WP_164785718.1 | -
R01819: D mannose 6 phosphate aldose ketose isomerase | D Mannose 6 phosphate <=> beta D Fructose 6 phosphate | system | 5.3.1.8 | GYK47_00875 or Liners_WP_006729230.1 | -
R04779: ATP D fructose 6 phosphate 1 phosphotransferase | ATP + beta D Fructose 6 phosphate <=> ADP + beta D Fructose 1 6 bisphosphate | system | 2.7.1.11 | GYK47_02250 or Liners_WP_006730888.1 | -
R01070: beta D fructose 1 6 bisphosphate D glyceraldehyde 3 phosphate lyase glycerone phosphate forming | beta D Fructose 1 6 bisphosphate <=> Glycerone_phosphate + D Glyceraldehyde 3 phosphate | system | 4.1.2.13 | GYK47_04315 or Liners_WP_006728980.1 | -
R01015: D glyceraldehyde 3 phosphate aldose ketose isomerase | D Glyceraldehyde 3 phosphate <=> Glycerone_phosphate | system | 5.3.1.1 | GYK47_00290 or Liners_WP_006729588.1 | -
R02568: D fructose 1 phosphate D glyceraldehyde 3 phosphate lyase | D Fructose 1 phosphate <=> Glycerone_phosphate + D_Glyceraldehyde | system | 4.1.2.13 | GYK47_04315 or Liners_WP_006728980.1 | -
R02071_EXP_1: ATP D fructose 1 phosphate 6 phosphotransferase | ATP + D Fructose 1 phosphate <=> ADP + beta D Fructose 1 6 bisphosphate | system | 2.7.1.56 | GYK47_01470 or GYK47_04930 or Liners_WP_006733411.1 | -
R02073: diphosphate beta D fructose 6 phosphate 1 phosphotransferase | Diphosphate + beta D Fructose 6 phosphate <=> Orthophosphate + beta D Fructose 1 6 bisphosphate | system | 2.7.1.90 | Liners_WP_006730888.1 | -
R05820: protein N pi phosphohistidine D sorbitol 6 phosphotransferase | D_Sorbitol + Protein N pi phospho L histidine <=> Protein_histidine + Sorbitol 6 phosphate | system | 2.7.1.198 | GYK47_00110 | -
R04076: protein N pi phosphohistidine L sorbose 1 phosphotransferase | Protein N pi phospho L histidine + L_Sorbose <=> Protein_histidine + Sorbose 1 phosphate | system | 2.7.1.206 | Liners_WP_006729708.1 | -
R13144 | L_Fucose <=> beta L Fucopyranose | system | - | - | -

Genes: GYK47_05740, GYK47_00290, Liners_WP_006729588.1, GYK47_04315, Liners_WP_006728980.1, GYK47_00875, Liners_WP_006729230.1, GYK47_01470, GYK47_04930, Liners_WP_006733411.1, GYK47_01570, GYK47_01580, GYK47_01585, GYK47_05130, GYK47_05135, GYK47_05140, GYK47_05800, Liners_WP_006729707.1, Liners_WP_006729708.1, Liners_WP_006729873.1, Liners_WP_006730120.1, Liners_WP_006730280.1, Liners_WP_006733966.1, Liners_WP_164785718.1, GYK47_02250, Liners_WP_006730888.1, GYK47_00110, Liners_WP_006733429.1